Path2Models BMID000000141231: Steroid hormone biosynthesis
Organism: Bifidobacterium dentium (strain ATCC 27534 / DSM 20436 / JCM 1195 / Bd1)
2 reactions and 4 genes.
The model assigns no subsystems; reactions are grouped by the KEGG pathway of their KEGG reaction, so a group may be only a fragment of its pathway. Arrows are two-way because the pipeline did not curate directions.

1. 17alpha,20alpha-Dihydroxypregn-4-en-3-one:NADP+ 20-oxidoreductase, EC 1.1.1.149, 1.1.1.53
   H(+) + 17alpha-hydroxyprogesterone + NADPH <-> 17,20-dihydroxypregn-4-en-3-one + NADP(+)  (intracellular)
   Genes: MetaCyc_GH09_140_MONOMER

2. Testosterone:NADP+ 17-oxidoreductase, EC 1.1.1.239, 1.1.1.51, 1.1.1.62, 1.1.1.63, 1.1.1.64
   H(+) + androstenedione + NADPH <-> testosterone + NADP(+)  (intracellular)
   Genes: MetaCyc_GH09_70_MONOMER or MetaCyc_GH09_843_MONOMER or MetaCyc_GH09_1538_MONOMER

Genes: MetaCyc_GH09_140_MONOMER, MetaCyc_GH09_70_MONOMER, MetaCyc_GH09_843_MONOMER, MetaCyc_GH09_1538_MONOMER